filtered-Reactions.tbl (DriesClose/Validation-PaRMMoSaHN): neolinustatin bioactivation
Organism: an organism or community that the file does not name
15 reactions and 9 genes.

1. cellobiose glucohydrolase, EC 3.2.1.21
   H2O + CELB → 2 beta-D-Glucose  (cytosol)
   Genes: HFBJIN_19315 or HFBJIN_19500 or HFBJIN_20565 or HFBJIN_23005 or HFBJIN_23210 or HFBJIN_23570 or HFBJIN_23730 or HFBJIN_24620 or HFBJIN_25475

2. cellobiose glucohydrolase, EC 3.2.1.21
   H2O + CELB → 2 D-Glucose  (cytosol)
   Genes: HFBJIN_19315 or HFBJIN_19500 or HFBJIN_20565 or HFBJIN_23005 or HFBJIN_23210 or HFBJIN_23570 or HFBJIN_23730 or HFBJIN_24620 or HFBJIN_25475

3. beta-glucosidase (methyl-alpha-D-glucoside), EC 3.2.1.21
   H2O + alpha-Methyl-D-glucoside ⇌ D-Glucose + Methanol  (cytosol)
   Genes: HFBJIN_19315 or HFBJIN_19500 or HFBJIN_20565 or HFBJIN_23005 or HFBJIN_23210 or HFBJIN_23570 or HFBJIN_23730 or HFBJIN_24620 or HFBJIN_25475

4. beta-glucosidase, EC 3.2.1.21
   H2O + beta-Methylglucoside ⇌ D-Glucose + Methanol  (cytosol)
   Genes: HFBJIN_19315 or HFBJIN_19500 or HFBJIN_20565 or HFBJIN_23005 or HFBJIN_23210 or HFBJIN_23570 or HFBJIN_23730 or HFBJIN_24620 or HFBJIN_25475

5. beta-D-Glucosyl-2-coumarinate glucohydrolase, EC 3.2.1.21
   H2O + beta-D-Glucosyl-2-coumarinate → D-Glucose + 2-Coumarinate  (cytosol)
   Genes: HFBJIN_19315 or HFBJIN_19500 or HFBJIN_20565 or HFBJIN_23005 or HFBJIN_23210 or HFBJIN_23570 or HFBJIN_23730 or HFBJIN_24620 or HFBJIN_25475

6. D-Glucoside glucohydrolase, EC 3.2.1.21
   H2O + D-Glucoside → D-Glucose + ROH  (cytosol)
   Genes: HFBJIN_19315 or HFBJIN_19500 or HFBJIN_20565 or HFBJIN_23005 or HFBJIN_23210 or HFBJIN_23570 or HFBJIN_23730 or HFBJIN_24620 or HFBJIN_25475

7. Cyanoglycoside glucohydrolase, EC 3.2.1.21
   H2O + Cyanoglycoside → D-Glucose + Cyanohydrin  (cytosol)
   Genes: HFBJIN_19315 or HFBJIN_19500 or HFBJIN_20565 or HFBJIN_23005 or HFBJIN_23210 or HFBJIN_23570 or HFBJIN_23730 or HFBJIN_24620 or HFBJIN_25475

8. cellobiose glucohydrolase, EC 3.2.1.21
   H2O + beta-Cellobiose → 2 beta-D-Glucose  (cytosol)
   Genes: HFBJIN_19315 or HFBJIN_19500 or HFBJIN_20565 or HFBJIN_23005 or HFBJIN_23210 or HFBJIN_23570 or HFBJIN_23730 or HFBJIN_24620 or HFBJIN_25475

9. cellobiose glucohydrolase, EC 3.2.1.21
   H2O + alpha-Cellobiose → 2 ALPHA-D-GLUCOSE  (cytosol)
   Genes: HFBJIN_19315 or HFBJIN_19500 or HFBJIN_20565 or HFBJIN_23005 or HFBJIN_23210 or HFBJIN_23570 or HFBJIN_23730 or HFBJIN_24620 or HFBJIN_25475

10. Cyanoglycoside glucohydrolase, EC 3.2.1.21
   H2O + Cyanoglycoside → beta-D-Glucose + Cyanohydrin  (cytosol)
   Genes: HFBJIN_19315 or HFBJIN_19500 or HFBJIN_20565 or HFBJIN_23005 or HFBJIN_23210 or HFBJIN_23570 or HFBJIN_23730 or HFBJIN_24620 or HFBJIN_25475

11. Cyanoglycoside glucohydrolase, EC 3.2.1.21
   H2O + Cyanoglycoside → Cyanohydrin + ALPHA-D-GLUCOSE  (cytosol)
   Genes: HFBJIN_19315 or HFBJIN_19500 or HFBJIN_20565 or HFBJIN_23005 or HFBJIN_23210 or HFBJIN_23570 or HFBJIN_23730 or HFBJIN_24620 or HFBJIN_25475

12. beta-D-Glucosyl-2-coumarinate glucohydrolase, EC 3.2.1.21
   H2O + beta-D-Glucosyl-2-coumarinate → beta-D-Glucose + 2-Coumarinate  (cytosol)
   Genes: HFBJIN_19315 or HFBJIN_19500 or HFBJIN_20565 or HFBJIN_23005 or HFBJIN_23210 or HFBJIN_23570 or HFBJIN_23730 or HFBJIN_24620 or HFBJIN_25475

13. beta-D-Glucosyl-2-coumarinate glucohydrolase, EC 3.2.1.21
   H2O + beta-D-Glucosyl-2-coumarinate → 2-Coumarinate + ALPHA-D-GLUCOSE  (cytosol)
   Genes: HFBJIN_19315 or HFBJIN_19500 or HFBJIN_20565 or HFBJIN_23005 or HFBJIN_23210 or HFBJIN_23570 or HFBJIN_23730 or HFBJIN_24620 or HFBJIN_25475

14. 1,4-beta-D-Glucan glucohydrolase, EC 3.2.1.21
   H2O + Cellulose → beta-D-Glucose  (cytosol)
   Genes: HFBJIN_19315 or HFBJIN_19500 or HFBJIN_20565 or HFBJIN_23005 or HFBJIN_23210 or HFBJIN_23570 or HFBJIN_23730 or HFBJIN_24620 or HFBJIN_25475

15. Extracellular cellulose degradation, EC 3.2.1.21
   499 H2O + Cellulose-e0 → 500 D-Glucose  (extracellular space)
   Genes: HFBJIN_19315 or HFBJIN_19500 or HFBJIN_20565 or HFBJIN_23005 or HFBJIN_23210 or HFBJIN_23570 or HFBJIN_23730 or HFBJIN_24620 or HFBJIN_25475